One subsystem of SRR9205553.asm1 (Gibbons-Lab/2021_microbiome_course_data), a genome-scale metabolic model of an organism or community that the file does not name: 11 reactions and 8 genes.
The model file names no subsystems; reactions are grouped by the subsystem or pathway that their identifiers have in BiGG, VMH, KEGG or MetaCyc, so a group may be only a fragment of its pathway.

reaction | equation | compartment | EC | gene rule | PMID
3-Methyl-2-oxopentanoate:lipoamide oxidoreductase(decarboxylating and acceptor-2-methylpropanoylating) | (S)-3-Methyl-2-oxopentanoate + H+ + Lipoamide → S-(2-Methylbutanoyl)-dihydrolipoamide + CO2 | cytosol | 1.2.4.4 | k141_20_32 | -
S-2-methylbutanoyl-CoA enzyme N6-dihydrolipoyllysine | S-(2-Methylbutanoyl)-dihydrolipoamide + CoA ⇌ 2-Methylbutanoyl-CoA + Dihydrolipoamide | cytosol | - | k141_20_31 | -
2-methylpropanoyl-CoA enzyme N6-dihydrolipoyllysine | Dihydrolipoamide + Isobutyryl-CoA ⇌ S-(2-Methylpropanoyl)-dihydrolipoamide + CoA + H+ | cytosol | - | k141_20_31 | -
Alkaline phosphatase | Dihydroxyacetone phosphate + H2O → Dihydroxyacetone + Phosphate | cytosol | - | k141_59_350 | -
BKDA2 | 3-Methyl-2-oxobutanoate + Lipoamide → S-(2-Methylpropanoyl)-dihydrolipoamide + CO2 | cytosol | - | k141_20_32 | -
Glycerate kinase | ATP + (R)-Glycerate → 3-Phospho-D-glycerate + ADP + H+ | cytosol | - | k141_73_6 | -
Glycerophosphodiester phosphodiesterase (Glycerophosphocholine) | Sn-Glycero-3-phosphocholine + H2O → Choline + Glycerol 3-phosphate + H+ | extracellular space | - | k141_39_22 or k141_59_202 or k141_59_318 | -
Glycerophosphodiester phosphodiesterase (Glycerophosphoethanolamine) | Glycerophosphoglycerol + H2O → Glycerol 3-phosphate + Glycerol + H+ | extracellular space | - | k141_39_22 or k141_59_202 or k141_59_318 | -
Glycerophosphodiester phosphodiesterase (Glycerophosphoserine) | Glycerophosphoserine + H2O → Glycerol 3-phosphate + H+ + L-Serine | extracellular space | - | k141_39_22 or k141_59_202 or k141_59_318 | -
Glycerophosphodiester phosphodiesterase (Glycerophosphoglycerol) | Glycerophosphoglycerol [extracellular space] + H2O [cytosol] → Glycerol 3-phosphate [cytosol] + Glycerol [cytosol] + H+ [cytosol] | several | - | k141_39_22 or k141_59_202 or k141_59_318 | -
NAD diphosphatase, peroxisomal | H2O + NAD+ ⇌ AMP + NMN + 2 H+ | cytosol | - | k141_32_5 | -

Genes: k141_20_32, k141_59_350, k141_20_31, k141_73_6, k141_39_22, k141_59_202, k141_59_318, k141_32_5

Subsystem: Lipid Metabolism